Fatty Acid Metabolism in an organism or community that the file does not name
Subsystem of SRR9206338.asm1 (Gibbons-Lab/2021_microbiome_course_data), a genome-scale metabolic model of an organism or community that the file does not name. It holds 16 reactions and 6 genes.
The model file names no subsystems; reactions are grouped by the subsystem or pathway that their identifiers have in BiGG, VMH, KEGG or MetaCyc, so a group may be only a fragment of its pathway.

- ATP + CoA + Tetradecenoate (n-C14:1) => AMP + Diphosphate + Tetradecenoyl-CoA (n-C14:1CoA) in the cytosol. Fatty acid  CoA ligase  tetradecenoate (EC 6.2.1.3), encoded by k141_15_28 or k141_19_153 or k141_29_121.
- ATP + CoA + Pentanoate => AMP + Diphosphate + Pentanoyl-CoA in the cytosol. Fatty acid  CoA ligase  pentanoate, encoded by k141_19_153.
- ATP + CoA + Hexanoate (n-C6:0) => AMP + Hexanoyl-CoA (n-C6:0CoA) + Diphosphate in the cytosol. Fatty acid  CoA ligase  hexanoate, encoded by k141_19_153.
- H+ + Malonyl CoA => Acetyl-CoA + CO2 in the cytosol. Malonyl-CoA Decarboxylase cytoplasmic (EC 4.1.1.9), encoded by k141_69_3.
- Acetyl-CoA + 8 H+ + 3 Malonyl CoA + 6 NADPH => 3 CO2 + 4 CoA + 2 H2O + 6 NADP+ + Octanoate (n-C8:0) in the cytosol. Fatty acid synthase  n C80   lumped reaction (EC 2.3.1.85), encoded by k141_49_57.
- 3 H+ + Malonyl CoA + 2 NADPH + Octanoate (n-C8:0) => CO2 + CoA + Decanoate (n-C10:0) + H2O + 2 NADP+ in the cytosol. Fatty acid synthase  n C100 (EC 2.3.1.85), encoded by k141_49_57.
- Decanoate (n-C10:0) + 3 H+ + Malonyl CoA + 2 NADPH => CO2 + CoA + Dodecanoate (n-C12:0) + H2O + 2 NADP+ in the cytosol. Fatty acid synthase  n C120 (EC 2.3.1.85), encoded by k141_49_57.
- Dodecanoate (n-C12:0) + 3 H+ + Malonyl CoA + 2 NADPH => CO2 + CoA + H2O + 2 NADP+ + Tetradecanoate (n-C14:0) in the cytosol. Fatty acid synthase  n C140 (EC 2.3.1.85), encoded by k141_49_57 or k141_68_209.
- ATP + 7 CoA + 6 FAD + 6 H2O + 6 NAD+ + Tetradecanoate (n-C14:0) => 7 Acetyl-CoA + AMP + 6 FADH2 + 6 H+ + 6 NADH + Diphosphate in the cytosol. Fatty acid oxidation (tetradecanoate), no gene assigned.
- 3 H+ + Malonyl CoA + 2 NADPH + Tetradecanoate (n-C14:0) => CO2 + CoA + H2O + Hexadecanoate (n-C16:0) + 2 NADP+ in the cytosol. Fatty acid synthase  n C160 (EC 2.3.1.85), encoded by k141_49_57.
- 3 H+ + Hexadecanoate (n-C16:0) + Malonyl CoA + 2 NADPH => CO2 + CoA + H2O + 2 NADP+ + Octadecanoate (n-C18:0) in the cytosol. Fatty acid synthase  n C180 (EC 2.3.1.85), encoded by k141_49_57.
- ATP + 9 CoA + 8 FAD + 8 H2O + 8 NAD+ + Octadecanoate (n-C18:0) => 9 Acetyl-CoA + AMP + 8 FADH2 + 8 H+ + 8 NADH + Diphosphate in the cytosol. Fatty acid oxidation (octadecanoate), no gene assigned.
- 4 H+ + Hexadecanoate (n-C16:0) + Malonyl CoA + 3 NADPH + O2 => CO2 + CoA + 3 H2O + 3 NADP+ + Octadecenoate (n-C18:1) in the cytosol. Fatty acid synthase  n C181, encoded by k141_49_57.
- 4 H+ + Malonyl CoA + 3 NADPH + O2 + Tetradecanoate (n-C14:0) => CO2 + CoA + 3 H2O + Hexadecenoate (n-C16:1) + 3 NADP+ in the cytosol. Fatty acid synthase  n C161, encoded by k141_49_57.
- ATP + 8 CoA + 6 FAD + 7 H2O + Hexadecenoate (n-C16:1) + 7 NAD+ => 8 Acetyl-CoA + AMP + 6 FADH2 + 7 H+ + 7 NADH + Diphosphate in the cytosol. FAO11, no gene assigned.
- ATP + CoA + Dodecanoate (n-C12:0) => AMP + Dodecanoyl-CoA (n-C12:0CoA) + Diphosphate in the cytosol. Long-Chain-Fatty-Acid Coenzyme A Ligase, encoded by k141_15_28 or k141_19_153 or k141_29_121.